Purine catabolism in Streptococcus mutans W6
Subsystem of AGORA2 Streptococcus mutans W6, a genome-scale metabolic model of Streptococcus mutans W6, version 2.01. It holds 15 reactions and 17 genes.

1. 5aizc decarboxylase, EC 4.1.1.21
   5-amino-1-(5-phospho-D-ribosyl)imidazole-4-carboxylate + H+ -> 5-amino-1-(5-phospho-D-ribosyl)imidazole + CO2  (cytosol)
   Genes: (SMU78_RS05200 and SMU78_RS05195) or SMU78_RS05200 or SMU78_RS05195
   MetaNetX MNXR81638

2. 5-Hydroxyisourate amidohydrolase
   5-Hydroxyisourate + H2O <-> 5-Hydroxy-2-oxo-4-ureido-2,5-dihydro-1H-imidazole-5-carboxylate + H+  (cytosol)
   Genes: SMU78_RS00850 or WP_002271851.1

3. Adenosine Deaminase, EC 3.5.4.4
   Adenosine + H2O + H+ -> Inosine + Ammonium  (cytosol)
   Genes: WP_002265611.1 or SMU78_RS02015
   Rhea 24411; KEGG R01560; MetaNetX MNXR95432

4. Purine-Nucleoside Phosphorylase (Inosine), EC 2.4.2.1, 2.4.2.15
   Inosine + phosphate <-> Hypoxanthine + alpha-D-Ribose 1-phosphate  (cytosol)
   Genes: (SMU78_RS01420 or SMU78_RS01430) or (WP_002268687.1 or WP_002292932.1 or WP_002264102.1)
   Rhea 27649; KEGG R01863; MetaNetX MNXR103347

5. Purine-Nucleoside Phosphorylase (Deoxyinosine), EC 2.4.2.1, 2.4.2.4
   Deoxyinosine + phosphate <-> 2-Deoxy-D-ribose 1-phosphate + Hypoxanthine  (cytosol)
   Genes: (SMU78_RS01420 or SMU78_RS01430) or (WP_002292932.1 or WP_002264102.1 or WP_002268687.1)
   Rhea 27753; KEGG R02748; MetaNetX MNXR103348

6. Purine-Nucleoside Phosphorylase (Deoxyadenosine), EC 2.4.2.1
   2-deoxyadenosine + phosphate <-> 2-Deoxy-D-ribose 1-phosphate + Adenine  (cytosol)
   Genes: (SMU78_RS01420 or SMU78_RS01430) or (WP_002292932.1 or WP_002264102.1 or WP_002268687.1)
   Rhea 27745; KEGG R02557; MetaNetX MNXR103344

7. Purine-Nucleoside Phosphorylase (Deoxyguanosine), EC 2.4.2.1, 2.4.2.4
   Deoxyguanosine + phosphate <-> 2-Deoxy-D-ribose 1-phosphate + Guanine  (cytosol)
   Genes: (SMU78_RS01420 or SMU78_RS01430) or (WP_002268687.1 or WP_002264102.1 or WP_002292932.1)
   Rhea 27741; KEGG R01969; MetaNetX MNXR103346

8. Guanine Deaminase, EC 3.5.4.3
   Guanine + H2O + H+ -> Ammonium + Xanthine  (cytosol)
   Genes: SMU78_RS02015 or WP_002265611.1
   Rhea 14668; KEGG R01676; MetaNetX MNXR100464

9. Xanthine hydrolysis
   H2O + Xanthine <-> 5-Ureido-4-imidazole carboxylate + H+  (cytosol)
   Genes: SMU78_RS00830

10. Xanthine phosphoribosyltransferase, reversible, EC 2.4.2.22, 2.4.2.8
   Diphosphate + Xanthosine 5-phosphate <-> 5-Phospho-alpha-D-ribose 1-diphosphate + Xanthine  (cytosol)
   Genes: hpt [WP_002262637.1] or SMU78_RS04355
   MetaNetX MNXR70076

11. Purine-Nucleoside Phosphorylase (Guanosine), EC 2.4.2.1, 2.4.2.15
   Guanosine + phosphate <-> Guanine + alpha-D-Ribose 1-phosphate  (cytosol)
   Genes: (SMU78_RS01420 or SMU78_RS01430) or (WP_002268687.1 or WP_002264102.1 or WP_002292932.1)
   Rhea 13236; KEGG R02147; MetaNetX MNXR103345

12. Purine nucleoside:orthophosphate ribosyltransferase
   Nebularine + phosphate <-> Purine + alpha-D-Ribose 1-phosphate  (cytosol)
   Genes: WP_002264102.1 or WP_002292932.1 or WP_002268687.1

13. Urate-3-ribonucleoside:orthophosphate D-ribosyltransferase
   phosphate + Urate-3-ribonucleoside <-> alpha-D-Ribose 1-phosphate + Urate  (cytosol)
   Genes: SMU78_RS07335 or WP_002277835.1

14. N-Formiminoglycine hydroxylase
   N-Formimidoylglycine <-> 4-Imidazolone + H2O + H+  (cytosol)
   Genes: SMU78_RS00830

15. 5-Nucleotidase (IMP), EC 3.1.3.5, 3.1.3.99
   H2O + IMP -> Inosine + phosphate  (cytosol)
   Genes: SMU78_RS00855
   Rhea 27721; KEGG R01126; MetaNetX MNXR102030